One subsystem of iSyn706 (extrevaro/CYANICA), a genome-scale metabolic model of an organism or community that the file does not name: 5 reactions.

reaction | equation | compartment | EC | gene rule | PMID
glutathione hydralase (periplasmic) | H2O + Reduced glutathione → L-Glutamate + Cys-Gly | cytoplasm | 3.4.19, 3.4.19.13 | - | -
L-cysteinylglycine dipeptidase | H2O + Cys-Gly → L-Cysteine + Glycine | cytoplasm | - | - | -
beta-D-Glucose-6-phosphate:NADP+ 1-oxoreductase | Nicotinamide adenine dinucleotide phosphate + D-Glucose 6-phosphate → H+ + Nicotinamide adenine dinucleotide phosphate - reduced + 6-phospho-D-glucono-1,5-lactone | cytoplasm | 1.1.1.363, 1.1.1.49 | - | -
5-oxo-L-proline amidohydrolase (ATP-hydrolysing) | 2 H2O + ATP + Pidolic acid → L-Glutamate + ADP + Phosphate | cytoplasm | - | - | -
glutathione:hydrogen-peroxide oxidoreductase | Hydrogen peroxide + 2 Reduced glutathione → 2 H2O + Oxidized glutathione | cytoplasm | - | - | -

Subsystem: Glutathione metabolism